One subsystem of AGORA2 Escherichia coli BL21DE3, a genome-scale metabolic model of Escherichia coli BL21DE3, version 2.01: 21 reactions and 15 genes.

reaction | equation | compartment | EC | gene rule | PMID
adenosylcobinamide amidohydrolase | adenosyl-cobyric acid + 1-Aminopropan-2-ol <-> Adenosyl cobinamide + H2O | cytosol | 3.5.1.90 | WP_012767726.1 | -
Adenosyl cobinamide kinase | Adenosyl cobinamide + ATP -> Adenosyl cobinamide phosphate + ADP + H+ | cytosol | 2.7.1.156 | B21_RS10035 or (WP_000951777.1 or B21_RS00335) | -
Adenosyl cobinamide phosphate guanyltransferase | Adenosyl cobinamide phosphate + GTP + H+ -> Adenosine-GDP-cobinamide + Diphosphate | cytosol | 2.7.1.156 | 469008.4.1704_35.peg | -
Adenosylcobalamin 5-phosphate synthase | Adenosine-GDP-cobinamide + N1-(alpha-D-ribosyl)-5,6-dimethylbenzimidazole -> Adenosylcobalamin + GMP + H+ | cytosol | 3.1.3.73 | 469008.4.1705_37.peg | -
cob(I)alamin adenosyltransferase | ATP + Cob(I)alamin + H+ <-> Adenosylcobalamin + triphosphate(5-) | cytosol | 2.5.1.17 | - | -
Cobinamide adenyltransferase | ATP + Cobinamide + H+ <-> Adenosyl cobinamide + triphosphate(5-) | cytosol | 2.5.1.17 | B21_RS06635 | -
Adenosyl cobinamide kinase (GTP) | Adenosyl cobinamide + GTP -> Adenosyl cobinamide phosphate + GDP + H+ | cytosol | 2.7.1.156 | B21_RS10035 or (WP_000951777.1 or B21_RS00335) | -
adenosylcobinamide-phosphate synthase | adenosyl-cobyric acid + 1-Aminopropan-2-ol + ATP -> Adenosyl cobinamide + ADP + H+ + phosphate | cytosol | 6.3.1.10 | 469008.4.2575.peg | -
adenosylcobinamide-phosphate synthase | adenosyl-cobyric acid + D-1-Aminopropan-2-ol O-phosphate + ATP -> Adenosyl cobinamide phosphate + ADP + H+ + phosphate | cytosol | 6.3.1.10 | 469008.4.2575.peg | -
precorrin-4 C11-methyltransferase | S-Adenosyl-L-methionine + cobalt-precorrin 4 -> S-Adenosyl-L-homocysteine + cobalt-precorrin 5 + H+ | cytosol | 2.1.1.133 | - | -
S adenosyl L methionine precorrin 1 C methyltransferase | S-Adenosyl-L-methionine + Precorrin 1 <-> S-Adenosyl-L-homocysteine + dihydrosirohydrochlorin | cytosol | - | B21_RS16800 | -
S adenosyl L methionine uroporphyrinogen III C methyltransferase | S-Adenosyl-L-methionine + Uroporphyrinogen III <-> S-Adenosyl-L-homocysteine + H+ + Precorrin 1 | cytosol | - | B21_RS16800 | -
sirohydrochlorin dehydrogenase (NAD) | dihydrosirohydrochlorin + NAD+ -> H+ + NADH + sirohydrochlorin | cytosol | 1.3.1.76, 2.1.1.107 | 469008.4.398_1.peg or 469008.4.398_1.peg | -
sirohydrochlorin ferrochelatase | Fe2+ + sirohydrochlorin -> 3 H+ + Siroheme | cytosol | 2.1.1.107, 1.3.1.76, 4.99.1.4 | B21_RS16800 | -
precorrin-5 C1-methyltransferase | S-Adenosyl-L-methionine + cobalt-precorrin 5 + H2O -> Acetaldehyde + S-Adenosyl-L-homocysteine + cobalt-precorrin 6 + H+ | cytosol | 2.1.1.- | - | -
Oxygen Independent coproporphyrinogen-III oxidase | 2 S-Adenosyl-L-methionine + Coproporphyrinogen III -> 2 CO2 + 2 5-Deoxyadenosine + 2 L-methionine + Protoporphyrinogen IX | cytosol | 1.3.99.22 | B21_RS19650 | -
protoporphyrinogen oxidase (anaerobic) | 3 Fumarate + Protoporphyrinogen IX -> Protoporphyrin + 3 Succinate | cytosol | 1.3.3.4 | B21_RS19565 | -
cob(II)yrinic acid a,c-diamide reductase | 2 Cob(II)yrinate a,c diamide + NADH -> 2 Cob(I)yrinate a,c diamide + H+ + NAD+ | cytosol | 1.16.8.1 | - | -
cob(I)yrinic acid a,c-diamide adenosyltransferase | ATP + Cob(I)yrinate a,c diamide + H+ -> Adenosyl cobyrinate diamide + triphosphate(5-) | cytosol | 2.5.1.17 | 469008.4.1264_31.peg or 469008.4.2424_31.peg | -
L threonine kinase | ATP + L-threonine -> ADP + H+ + L-Threonine O-3-phosphate | cytosol | 2.7.1.177 | - | -
alpha-ribazole 5-phosphate phosphatase | N1-(5-Phospho-alpha-D-ribosyl)-5,6-dimethylbenzimidazole + H2O -> phosphate + N1-(alpha-D-ribosyl)-5,6-dimethylbenzimidazole | cytosol | 3.1.3.- | B21_RS03070 | -

Subsystem: Vitamin B12 metabolism